Lysine biosynthesis in an organism or community that the file does not name
Subsystem of SRR9205864.asm1 (Gibbons-Lab/2021_microbiome_course_data), a genome-scale metabolic model of an organism or community that the file does not name. It holds 6 reactions and 4 genes.
The model file names no subsystems; reactions are grouped by the subsystem or pathway that their identifiers have in BiGG, VMH, KEGG or MetaCyc, so a group may be only a fragment of its pathway.

reaction | equation | compartment | EC | gene rule | PMID
DHDPRx_r: Dihydrodipicolinate reductase (NADH) reversible | 2,3-Dihydrodipicolinate + H+ + Nicotinamide adenine dinucleotide - reduced => Nicotinamide adenine dinucleotide + 2,3,4,5-Tetrahydrodipicolinate | cytosol | 1.3.1.26 | k141_3691_20 | -
THPAT: L-2,3,4,5-tetrahydrodipicolinate N2-acetyltransferase | Acetyl-CoA + H2O + 2,3,4,5-Tetrahydrodipicolinate <=> Coenzyme A + N-Acetyl-L-2-amino-6-oxopimelate | cytosol | 2.3.1.-, 2.3.1.89 | k141_3107_37 | -
ADAPAT: E N-acetyl-L,L-diaminopimelate aminotransferase | L-Glutamate + N-Acetyl-L-2-amino-6-oxopimelate <=> 2-Oxoglutarate + N6-Acetyl-LL-2,6-diaminoheptanedioate | cytosol | 2.6.1.- | k141_578_12 | -
AACT | Acetyl-CoA + 2-Oxoglutarate + H2O + 2 H+ <=> Coenzyme A + 2 Hydroxybutane 1 2 4 tricarboxylate C7H7O7 | cytosol | - | k141_3145_206 | -
HCITI | 2 Hydroxybutane 1 2 4 tricarboxylate C7H7O7 <=> Homoisocitrate C7H7O7 | cytosol | - | - | -
HICITD | Homoisocitrate C7H7O7 + Nicotinamide adenine dinucleotide <=> 2 Oxoadipate + CO2 + 3 H+ + Nicotinamide adenine dinucleotide - reduced | cytosol | - | k141_3145_206 | -